tarmod3 (hongzhonglu/AlphaGEM): Terpenoid backbone biosynthesis
Organism: Saccharomyces cerevisiae S288C
35 reactions and 13 genes.

- 4-hydroxybenzoate + nonaprenyl diphosphate => diphosphate + nonaprenyl 4-hydroxybenzoate in the cytosol. CAAX farnesyltransferase (EC 2.5.1.58), encoded by O13782 and O60052. PMID 1763050. model.S(601,221) curated (PR #222) | rxnDirection curated (PR #227)
- farnesyl diphosphate + isopentenyl diphosphate => diphosphate + geranylgeranyl diphosphate in the lp. cis-prenyltransferase step 01 (EC 2.5.1.87), encoded by unknown gene. PMID 12702274.
- geranylgeranyl diphosphate + isopentenyl diphosphate => diphosphate + pentaprenyl diphosphate in the lp. cis-prenyltransferase step 02 (EC 2.5.1.87), encoded by unknown gene. PMID 12702274.
- isopentenyl diphosphate + pentaprenyl diphosphate => diphosphate + hexaprenyl diphosphate in the lp. cis-prenyltransferase step 03 (EC 2.5.1.87), encoded by unknown gene. PMID 12702274.
- hexaprenyl diphosphate + isopentenyl diphosphate => diphosphate + heptaprenyl diphosphate in the lp. cis-prenyltransferase step 04 (EC 2.5.1.87), encoded by unknown gene. PMID 12702274.
- heptaprenyl diphosphate + isopentenyl diphosphate => diphosphate + octaprenyl diphosphate in the lp. cis-prenyltransferase step 05 (EC 2.5.1.87), encoded by unknown gene. PMID 12702274.
- isopentenyl diphosphate + octaprenyl diphosphate => diphosphate + nonaprenyl diphosphate in the lp. cis-prenyltransferase step 06 (EC 2.5.1.87), encoded by unknown gene. PMID 12702274.
- isopentenyl diphosphate + nonaprenyl diphosphate => decaprenyl diphosphate + diphosphate in the lp. cis-prenyltransferase step 07 (EC 2.5.1.87), encoded by unknown gene. PMID 12702274.
- decaprenyl diphosphate + isopentenyl diphosphate => diphosphate + undecaprenyl diphosphate in the lp. cis-prenyltransferase step 08 (EC 2.5.1.87), encoded by unknown gene. PMID 12702274.
- isopentenyl diphosphate + undecaprenyl diphosphate => diphosphate + dodecaprenyl diphosphate in the lp. cis-prenyltransferase step 09 (EC 2.5.1.87), encoded by unknown gene. PMID 12702274.
- dodecaprenyl diphosphate + isopentenyl diphosphate => diphosphate + tridecaprenyl diphosphate in the lp. cis-prenyltransferase step 10 (EC 2.5.1.87), encoded by unknown gene. PMID 12702274.
- isopentenyl diphosphate + tridecaprenyl diphosphate => diphosphate + tetradecaprenyl diphosphate in the lp. cis-prenyltransferase step 11 (EC 2.5.1.87), encoded by unknown gene. PMID 12702274.
- isopentenyl diphosphate + tetradecaprenyl diphosphate => diphosphate + pentadecaprenyl diphosphate in the lp. cis-prenyltransferase step 12 (EC 2.5.1.87), encoded by unknown gene. PMID 12702274.
- isopentenyl diphosphate + pentadecaprenyl diphosphate => diphosphate + hexadecaprenyl diphosphate in the lp. cis-prenyltransferase step 13 (EC 2.5.1.87), encoded by unknown gene. PMID 12702274.
- hexadecaprenyl diphosphate + isopentenyl diphosphate <=> diphosphate + heptadecaprenyl diphosphate in the lp. cis-prenyltransferase step 14 (EC 2.5.1.87), encoded by unknown gene. PMID 12702274.
- heptadecaprenyl diphosphate + isopentenyl diphosphate <=> diphosphate + octadecaprenyl diphosphate in the lp. cis-prenyltransferase step 15 (EC 2.5.1.87), encoded by unknown gene. PMID 12702274.
- isopentenyl diphosphate + octadecaprenyl diphosphate => diphosphate + nonadecaprenyl diphosphate in the lp. cis-prenyltransferase step 16 (EC 2.5.1.87), encoded by unknown gene. PMID 12702274.
- isopentenyl diphosphate + nonadecaprenyl diphosphate => diphosphate + icosaprenyl diphosphate in the lp. cis-prenyltransferase step 17 (EC 2.5.1.87), encoded by unknown gene. PMID 12702274.
- icosaprenyl diphosphate + isopentenyl diphosphate => diphosphate + henicosaprenyl diphosphate in the lp. cis-prenyltransferase step 18 (EC 2.5.1.87), encoded by unknown gene. PMID 12702274.
- henicosaprenyl diphosphate + isopentenyl diphosphate => diphosphate + docosaprenyl diphosphate in the lp. cis-prenyltransferase step 19 (EC 2.5.1.87), encoded by unknown gene. PMID 12702274.
- acetoacetyl-CoA + acetyl-CoA + H2O => 3-hydroxy-3-methylglutaryl-CoA + coenzyme A + H+ in the cytosol. hydroxymethylglutaryl CoA synthase (EC 2.3.3.10), encoded by P54874. alternative MetaNetX ID MNXR100660 (PR #220)
- 3-hydroxy-3-methylglutaryl-CoA + 2 H+ + 2 NADPH => (R)-mevalonate + coenzyme A + 2 NADP(+) in the cytosol. hydroxymethylglutaryl CoA reductase (EC 1.1.1.34), encoded by Q10283. alternative MetaNetX ID MNXR100659 (PR #220)
- (R)-mevalonate + ATP => (R)-5-phosphomevalonic acid + ADP + H+ in the cytosol. mevalonate kinase (atp) (EC 2.7.1.36), encoded by Q09780.
- (R)-5-phosphomevalonic acid + ATP => (R)-5-diphosphomevalonic acid + ADP in the cytosol. phosphomevalonate kinase (EC 2.7.4.2), encoded by Q9UT88.
- (R)-5-diphosphomevalonic acid + ATP => ADP + carbon dioxide + isopentenyl diphosphate + phosphate in the cytosol. mevalonate pyrophoshate decarboxylase (EC 4.1.1.33), encoded by O13963.
- isopentenyl diphosphate + prenyl diphosphate(3-) => diphosphate + geranyl diphosphate in the cytosol. dimethylallyltranstransferase (EC 2.5.1.1, 2.5.1.10), encoded by O59703 or O14230.
- geranyl diphosphate + isopentenyl diphosphate => farnesyl diphosphate + diphosphate in the cytosol. geranyltranstransferase (EC 2.5.1.1, 2.5.1.10), encoded by O59703 or O14230.
- farnesyl diphosphate + isopentenyl diphosphate => geranylgeranyl diphosphate + diphosphate in the cytosol. farnesyltranstransferase (EC 2.5.1.-, 2.5.1.1, 2.5.1.10, 2.5.1.29), encoded by O59703. PMID 7665600.
- isopentenyl diphosphate <=> prenyl diphosphate(3-) in the cytosol. isopentenyl-diphosphate D-isomerase (EC 5.3.3.2), encoded by Q10132.
- (R)-mevalonate + CTP => (R)-5-phosphomevalonic acid + CDP + H+ in the cytosol. mevalonate kinase (ctp) (EC 2.7.1.36), encoded by Q09780.
- (R)-mevalonate + GTP => (R)-5-phosphomevalonic acid + GDP + H+ in the cytosol. mevalonate kinase (gtp) (EC 2.7.1.36), encoded by Q09780.
- (R)-mevalonate + UTP => (R)-5-phosphomevalonic acid + H+ + UDP in the cytosol. mevalonate kinase (UTP) (EC 2.7.1.36), encoded by Q09780.
- acetoacetyl-CoA + acetyl-CoA + H2O => 3-hydroxy-3-methylglutaryl-CoA + coenzyme A + H+ in the mitochondrion. hydroxymethylglutaryl CoA synthase (EC 2.3.3.10), encoded by P54874.
- isopentenyl diphosphate + pentaprenyl diphosphate => diphosphate + hexaprenyl diphosphate in the mitochondrion. trans-pentaprenyltranstransferase (EC 2.5.1.-), encoded by O13851 or O59703 or O43091. PMID 2198286.
- S-adenosyl-L-methionine + Protein C-terminal S-farnesyl-L-cysteine <=> S-adenosyl-L-homocysteine + Protein C-terminal S-farnesyl-L-cysteine methyl ester in the cytosol. S-Adenosyl-L-methionine:protein-C-terminal-S-farnesyl-L-cysteine O-methyltransferase (EC 2.1.1.100), encoded by P87014. added after new annotation (PR #142)